One subsystem of Roseibacterium-elongatum (paromita98/RECONSTRUCTION-OF-GENOME-SCALE-METABOLIC-MODEL), a genome-scale metabolic model of Roseicyclus elongatus: 19 reactions and 1 gene.

- CoA + 3-Oxoadipyl-CoA => Acetyl-CoA + Succinyl-CoA in the cytosol. Succinyl-CoA:acetyl-CoA C-acyltransferase (EC 2.3.1.174), encoded by NZ_CP004372_1_2277660_2278862.
- Acetyl-CoA + Propionyl-CoA <=> CoA + 2-Methylacetoacetyl-CoA in the cytosol. acetyl-CoA:propanoyl-CoA 2-C-acetyltransferase (EC 2.3.1.9, 2.3.1.16), encoded by NZ_CP004372_1_2277660_2278862.
- Acetyl-CoA + Butyryl-CoA <=> CoA + 3-Oxohexanoyl-CoA in the cytosol. butanoyl-CoA:acetyl-CoA C-butanoyltransferase (EC 2.3.1.9, 2.3.1.16), encoded by NZ_CP004372_1_2277660_2278862.
- Acetyl-CoA + Octanoyl-CoA <=> CoA + 3-Oxodecanoyl-CoA in the cytosol. Octanoyl-CoA:acetyl-CoA C-acyltransferase (EC 2.3.1.9, 2.3.1.16), encoded by NZ_CP004372_1_2277660_2278862.
- Acetyl-CoA + Myristoyl-CoA <=> CoA + 3-Oxopalmitoyl-CoA in the cytosol. myristoyl-CoA:acetylCoA C-myristoyltransferase (EC 2.3.1.9, 2.3.1.16), encoded by NZ_CP004372_1_2277660_2278862.
- Acetyl-CoA + Decanoyl-CoA <=> CoA + 3-Oxododecanoyl-CoA in the cytosol. Decanoyl-CoA:acetyl-CoA C-acyltransferase (EC 2.3.1.9, 2.3.1.16), encoded by NZ_CP004372_1_2277660_2278862.
- Acetyl-CoA + Hexanoyl-CoA <=> CoA + 3-Oxooctanoyl-CoA in the cytosol. Hexanoyl-CoA:acetyl-CoA C-acyltransferase (EC 2.3.1.9, 2.3.1.16), encoded by NZ_CP004372_1_2277660_2278862.
- CoA + Benzoyl acetyl-CoA <=> H+ + Acetyl-CoA + Benzoyl-CoA in the cytosol. rxn03796 (EC 2.3.1.9, 2.3.1.16), encoded by NZ_CP004372_1_2277660_2278862.
- Acetyl-CoA + Acyl-CoA <=> CoA + 3-Oxoacyl-CoA in the cytosol. Acyl-CoA:acetyl-CoA C-acyltransferase (EC 2.3.1.9, 2.3.1.16), encoded by NZ_CP004372_1_2277660_2278862.
- Acetyl-CoA + Lauroyl-CoA <=> CoA + 3-Oxotetradecanoyl-CoA in the cytosol. Lauroyl-CoA:acetyl-CoA C-acyltransferase (EC 2.3.1.9, 2.3.1.16), encoded by NZ_CP004372_1_2277660_2278862.
- Acetyl-CoA + OPC6-CoA <=> CoA + 3-Oxo-OPC8-CoA in the cytosol. rxn07681 (EC 2.3.1.9, 2.3.1.16), encoded by NZ_CP004372_1_2277660_2278862.
- Acetyl-CoA + OPC4-CoA <=> CoA + 3-Oxo-OPC6-CoA in the cytosol. rxn07685 (EC 2.3.1.9, 2.3.1.16), encoded by NZ_CP004372_1_2277660_2278862.
- Acetyl-CoA + (+)-7-Isojasmonic acid CoA <=> CoA + 3-Oxo-OPC4-CoA in the cytosol. rxn07689 (EC 2.3.1.9, 2.3.1.16), encoded by NZ_CP004372_1_2277660_2278862.
- Acetyl-CoA + (4Z,7Z,10Z,13Z,16Z,19Z)-Docosahexaenoyl-CoA <=> CoA + (6Z,9Z,12Z,15Z,18Z,21Z)-3-Oxotetracosahexa-6,9,12,15,18,21-enoyl-CoA in the cytosol. rxn07727 (EC 2.3.1.9, 2.3.1.16), encoded by NZ_CP004372_1_2277660_2278862.
- Acetyl-CoA + (4Z,7Z,10Z,13Z,16Z)-Docosapentaenoyl-CoA <=> CoA + (6Z,9Z,12Z,15Z,18Z)-3-Oxotetracosapenta-6,9,12,15,18-enoyl-CoA in the cytosol. rxn07743 (EC 2.3.1.9, 2.3.1.16), encoded by NZ_CP004372_1_2277660_2278862.
- CoA + 7-Methyl-3-oxo-6-octenoyl-CoA <=> Acetyl-CoA + 5-Methylhex-4-enoyl-CoA in the cytosol. 7-methyl-3-oxo-6-octenoyl-CoA:acetyl-CoA C-acyltransferase (EC 2.3.1.9, 2.3.1.16), encoded by NZ_CP004372_1_2277660_2278862.
- CoA + 5-Methyl-3-oxo-4-hexenoyl-CoA <=> H+ + Acetyl-CoA + Dimethylacryloyl-CoA in the cytosol. 3-methylcrotonyl-CoA:acetyl-CoA C-acyltransferase (EC 2.3.1.9, 2.3.1.16), encoded by NZ_CP004372_1_2277660_2278862.
- CoA + 3alpha,7alpha-Dihydroxy-5beta-24-oxocholestanoyl-CoA => Propionyl-CoA + Chenodeoxyglycocholoyl-CoA in the cytosol. acetyl-CoA C-acyltransferase, putative / 3-ketoacyl-CoA thiolase, putative (EC 2.3.1.9, 2.3.1.16), encoded by NZ_CP004372_1_2277660_2278862.
- CoA + 3-Oxostearoyl-CoA => H+ + Acetyl-CoA + Palmitoyl-CoA in the cytosol. 3-ketoacyl-CoA thiolase (EC 2.3.1.9, 2.3.1.16), encoded by NZ_CP004372_1_2277660_2278862.

Subsystem: ethylbenzene degradation (anaerobic)